Vitamin B2 metabolism in Lactococcus lactis subsp cremoris SK11
Subsystem of AGORA2 Lactococcus lactis subsp cremoris SK11, a genome-scale metabolic model of Lactococcus lactis subsp cremoris SK11, version 2.01. It holds 12 reactions and 10 genes.
Reactions are grouped by the subsystem they have in other AGORA2 strains.

- D-ribulose 5-phosphate(2-) -> 3,4-dihydroxy-2-butanone 4-phosphate + Formate + H+ in the cytoplasm. 3,4-Dihydroxy-2-butanone-4-phosphate synthase (EC 4.1.99.12), encoded by LACR_RS05155 and LACR_RS05155.
- 4-(1-D-Ribitylamino)-5-aminouracil + 3,4-dihydroxy-2-butanone 4-phosphate -> 6,7-Dimethyl-8-(1-D-ribityl)lumazine + 2 H2O + phosphate in the cytoplasm. riboflavin synthase (EC 2.5.1.9), encoded by LACR_RS05160.
- 2 6,7-Dimethyl-8-(1-D-ribityl)lumazine -> 4-(1-D-Ribitylamino)-5-aminouracil + Riboflavin in the cytoplasm. riboflavin synthase (EC 2.5.1.9), encoded by LACR_RS05150.
- ATP + Riboflavin -> ADP + FMN + H+ in the cytoplasm. Riboflavin Kinase (EC 2.7.1.26), encoded by LACR_RS05950 and LACR_RS05950.
- ATP + FMN + H+ -> FAD + Diphosphate in the cytoplasm. FMN Adenylyltransferase (EC 2.7.7.2), encoded by LACR_RS05950 and LACR_RS05950.
- 4 Fe2+ + 4 H+ + O2 -> 4 Fe3+ + 2 H2O in the cytoplasm. Ferroxidase (EC 1.16.3.1), encoded by LACR_RS11170 or LACR_RS05010.
- GTP + 3 H2O -> 2,5-Diamino-6-hydroxy-4-(5-phosphoribosylamino)-pyrimidine + Formate + 2 H+ + Diphosphate in the cytoplasm. GTP cyclohydrolase II (EC 3.5.4.25), encoded by LACR_RS05155.
- 2,5-Diamino-6-hydroxy-4-(5-phosphoribosylamino)-pyrimidine + H2O + H+ -> 5-Amino-6-(5-phosphoribosylamino)uracil + Ammonium in the cytoplasm. diaminohydroxyphosphoribosylaminopyrimidine deaminase (EC 3.5.4.26), no gene assigned.
- 5-Amino-6-(5-phosphoribosylamino)uracil + H+ + NADPH -> 5-Amino-6-(5-phosphoribitylamino)uracil + NADP+ in the cytoplasm. 5-amino-6-(5-phosphoribosylamino)uracil reductase (EC 1.1.1.193), no gene assigned.
- 5-Amino-6-(5-phosphoribitylamino)uracil + H2O -> 4-(1-D-Ribitylamino)-5-aminouracil + phosphate in the cytoplasm. pyrimidine phosphatase (EC 3.1.3.-), no gene assigned.
- ATP + GTP -> AMP + Guanosine 3-diphosphate 5-triphosphate + H+ in the cytoplasm. GTP diphosphokinase (EC 2.7.6.5), encoded by LACR_RS00445 or LACR_RS01970 or LACR_RS04515.
- H2O + NMN -> phosphate + N-Ribosylnicotinamide in the cytoplasm. 5-Nucleotidase (dTMP) (EC 3.1.3.35, 3.1.3.5, 3.1.3.89), encoded by LACR_RS05730.

Genes: LACR_RS05155, LACR_RS11170, LACR_RS05010, LACR_RS05950, LACR_RS00445, LACR_RS01970, LACR_RS04515, LACR_RS05730, LACR_RS05160, LACR_RS05150